modelSCE_Amylase (edkerk/pcSecYeastSpecies): Reactions with no subsystem (part 93 of 132)
Organism: Saccharomyces cerevisiae S288C
21266 reactions and 874 genes.

18185. r_YDL205C_peptide_translation
   1314 H2O + 657 ATP + 657 GTP + 16 Ala-tRNA(Ala) + 15 Arg-tRNA(Arg) + 7 Asn-tRNA(Asn) + 25 Asp-tRNA(Asp) + 8 Cys-tRNA(Cys) + 10 Gln-tRNA(Gln) + 25 Glu-tRNA(Glu) + 25 Gly-tRNA(Gly) + 8 His-tRNA(His) + 25 Ile-tRNA(Ile) + 39 Leu-tRNA(Leu) + 30 Lys-tRNA(Lys) + 13 Met-tRNA(Met) + 7 Phe-tRNA(Phe) + 13 Pro-tRNA(Pro) + 18 Ser-tRNA(Ser) + 16 Thr-tRNA(Thr) + Trp-tRNA(Trp) + 10 Tyr-tRNA(Tyr) + 17 Val-tRNA(Val) -> 1314 H+ + 1314 phosphate + 657 ADP + 657 GDP + 16 tRNA(Ala) + 15 tRNA(Arg) + 7 tRNA(Asn) + 25 tRNA(Asp) + 8 tRNA(Cys) + 10 tRNA(Gln) + 25 tRNA(Glu) + 25 tRNA(Gly) + 8 tRNA(His) + 25 tRNA(Ile) + 39 tRNA(Leu) + 30 tRNA(Lys) + 13 tRNA(Met) + 7 tRNA(Phe) + 13 tRNA(Pro) + 18 tRNA(Ser) + 16 tRNA(Thr) + tRNA(Trp) + 10 tRNA(Tyr) + 17 tRNA(Val) + YDL205C_peptide  (cytoplasm)

18186. r_YDL210W_peptide_translation
   2290 H2O + 1145 ATP + 1145 GTP + 58 Ala-tRNA(Ala) + 12 Arg-tRNA(Arg) + 19 Asn-tRNA(Asn) + 25 Asp-tRNA(Asp) + 14 Cys-tRNA(Cys) + 18 Gln-tRNA(Gln) + 16 Glu-tRNA(Glu) + 54 Gly-tRNA(Gly) + 5 His-tRNA(His) + 59 Ile-tRNA(Ile) + 53 Leu-tRNA(Leu) + 27 Lys-tRNA(Lys) + 15 Met-tRNA(Met) + 32 Phe-tRNA(Phe) + 18 Pro-tRNA(Pro) + 48 Ser-tRNA(Ser) + 26 Thr-tRNA(Thr) + 14 Trp-tRNA(Trp) + 24 Tyr-tRNA(Tyr) + 35 Val-tRNA(Val) -> 2290 H+ + 2290 phosphate + 1145 ADP + 1145 GDP + 58 tRNA(Ala) + 12 tRNA(Arg) + 19 tRNA(Asn) + 25 tRNA(Asp) + 14 tRNA(Cys) + 18 tRNA(Gln) + 16 tRNA(Glu) + 54 tRNA(Gly) + 5 tRNA(His) + 59 tRNA(Ile) + 53 tRNA(Leu) + 27 tRNA(Lys) + 15 tRNA(Met) + 32 tRNA(Phe) + 18 tRNA(Pro) + 48 tRNA(Ser) + 26 tRNA(Thr) + 14 tRNA(Trp) + 24 tRNA(Tyr) + 35 tRNA(Val) + YDL210W_peptide  (cytoplasm)

18187. r_YDL215C_peptide_translation
   4374 H2O + 2187 ATP + 2187 GTP + 47 Ala-tRNA(Ala) + 38 Arg-tRNA(Arg) + 83 Asn-tRNA(Asn) + 78 Asp-tRNA(Asp) + 10 Cys-tRNA(Cys) + 39 Gln-tRNA(Gln) + 66 Glu-tRNA(Glu) + 57 Gly-tRNA(Gly) + 23 His-tRNA(His) + 86 Ile-tRNA(Ile) + 117 Leu-tRNA(Leu) + 80 Lys-tRNA(Lys) + 15 Met-tRNA(Met) + 66 Phe-tRNA(Phe) + 39 Pro-tRNA(Pro) + 89 Ser-tRNA(Ser) + 49 Thr-tRNA(Thr) + 7 Trp-tRNA(Trp) + 43 Tyr-tRNA(Tyr) + 61 Val-tRNA(Val) -> 4374 H+ + 4374 phosphate + 2187 ADP + 2187 GDP + 47 tRNA(Ala) + 38 tRNA(Arg) + 83 tRNA(Asn) + 78 tRNA(Asp) + 10 tRNA(Cys) + 39 tRNA(Gln) + 66 tRNA(Glu) + 57 tRNA(Gly) + 23 tRNA(His) + 86 tRNA(Ile) + 117 tRNA(Leu) + 80 tRNA(Lys) + 15 tRNA(Met) + 66 tRNA(Phe) + 39 tRNA(Pro) + 89 tRNA(Ser) + 49 tRNA(Thr) + 7 tRNA(Trp) + 43 tRNA(Tyr) + 61 tRNA(Val) + YDL215C_peptide  (cytoplasm)

18188. r_YDL219W_peptide_translation
   606 H2O + 303 ATP + 303 GTP + 7 Ala-tRNA(Ala) + 3 Arg-tRNA(Arg) + 4 Asn-tRNA(Asn) + 10 Asp-tRNA(Asp) + Cys-tRNA(Cys) + 5 Gln-tRNA(Gln) + 12 Glu-tRNA(Glu) + 9 Gly-tRNA(Gly) + 3 His-tRNA(His) + 12 Ile-tRNA(Ile) + 17 Leu-tRNA(Leu) + 19 Lys-tRNA(Lys) + 7 Met-tRNA(Met) + 5 Phe-tRNA(Phe) + 2 Pro-tRNA(Pro) + 16 Ser-tRNA(Ser) + 5 Thr-tRNA(Thr) + Trp-tRNA(Trp) + 2 Tyr-tRNA(Tyr) + 11 Val-tRNA(Val) -> 606 H+ + 606 phosphate + 303 ADP + 303 GDP + 7 tRNA(Ala) + 3 tRNA(Arg) + 4 tRNA(Asn) + 10 tRNA(Asp) + tRNA(Cys) + 5 tRNA(Gln) + 12 tRNA(Glu) + 9 tRNA(Gly) + 3 tRNA(His) + 12 tRNA(Ile) + 17 tRNA(Leu) + 19 tRNA(Lys) + 7 tRNA(Met) + 5 tRNA(Phe) + 2 tRNA(Pro) + 16 tRNA(Ser) + 5 tRNA(Thr) + tRNA(Trp) + 2 tRNA(Tyr) + 11 tRNA(Val) + YDL219W_peptide  (cytoplasm)

18189. r_YDL236W_peptide_translation
   1254 H2O + 627 ATP + 627 GTP + 16 Ala-tRNA(Ala) + 10 Arg-tRNA(Arg) + 15 Asn-tRNA(Asn) + 21 Asp-tRNA(Asp) + 5 Cys-tRNA(Cys) + 12 Gln-tRNA(Gln) + 15 Glu-tRNA(Glu) + 28 Gly-tRNA(Gly) + 3 His-tRNA(His) + 17 Ile-tRNA(Ile) + 36 Leu-tRNA(Leu) + 24 Lys-tRNA(Lys) + 7 Met-tRNA(Met) + 18 Phe-tRNA(Phe) + 11 Pro-tRNA(Pro) + 23 Ser-tRNA(Ser) + 19 Thr-tRNA(Thr) + 2 Trp-tRNA(Trp) + 13 Tyr-tRNA(Tyr) + 18 Val-tRNA(Val) -> 1254 H+ + 1254 phosphate + 627 ADP + 627 GDP + 16 tRNA(Ala) + 10 tRNA(Arg) + 15 tRNA(Asn) + 21 tRNA(Asp) + 5 tRNA(Cys) + 12 tRNA(Gln) + 15 tRNA(Glu) + 28 tRNA(Gly) + 3 tRNA(His) + 17 tRNA(Ile) + 36 tRNA(Leu) + 24 tRNA(Lys) + 7 tRNA(Met) + 18 tRNA(Phe) + 11 tRNA(Pro) + 23 tRNA(Ser) + 19 tRNA(Thr) + 2 tRNA(Trp) + 13 tRNA(Tyr) + 18 tRNA(Val) + YDL236W_peptide  (cytoplasm)

18190. r_YDL238C_peptide_translation
   1962 H2O + 981 ATP + 981 GTP + 21 Ala-tRNA(Ala) + 20 Arg-tRNA(Arg) + 24 Asn-tRNA(Asn) + 35 Asp-tRNA(Asp) + 11 Cys-tRNA(Cys) + 24 Gln-tRNA(Gln) + 29 Glu-tRNA(Glu) + 29 Gly-tRNA(Gly) + 14 His-tRNA(His) + 25 Ile-tRNA(Ile) + 45 Leu-tRNA(Leu) + 32 Lys-tRNA(Lys) + 10 Met-tRNA(Met) + 22 Phe-tRNA(Phe) + 17 Pro-tRNA(Pro) + 33 Ser-tRNA(Ser) + 38 Thr-tRNA(Thr) + 6 Trp-tRNA(Trp) + 14 Tyr-tRNA(Tyr) + 41 Val-tRNA(Val) -> 1962 H+ + 1962 phosphate + 981 ADP + 981 GDP + 21 tRNA(Ala) + 20 tRNA(Arg) + 24 tRNA(Asn) + 35 tRNA(Asp) + 11 tRNA(Cys) + 24 tRNA(Gln) + 29 tRNA(Glu) + 29 tRNA(Gly) + 14 tRNA(His) + 25 tRNA(Ile) + 45 tRNA(Leu) + 32 tRNA(Lys) + 10 tRNA(Met) + 22 tRNA(Phe) + 17 tRNA(Pro) + 33 tRNA(Ser) + 38 tRNA(Thr) + 6 tRNA(Trp) + 14 tRNA(Tyr) + 41 tRNA(Val) + YDL238C_peptide  (cytoplasm)

18191. r_YDL243C_peptide_translation
   1322 H2O + 661 ATP + 661 GTP + 26 Ala-tRNA(Ala) + 12 Arg-tRNA(Arg) + 13 Asn-tRNA(Asn) + 18 Asp-tRNA(Asp) + 2 Cys-tRNA(Cys) + 12 Gln-tRNA(Gln) + 24 Glu-tRNA(Glu) + 25 Gly-tRNA(Gly) + 9 His-tRNA(His) + 23 Ile-tRNA(Ile) + 22 Leu-tRNA(Leu) + 27 Lys-tRNA(Lys) + 11 Met-tRNA(Met) + 12 Phe-tRNA(Phe) + 9 Pro-tRNA(Pro) + 26 Ser-tRNA(Ser) + 16 Thr-tRNA(Thr) + 8 Trp-tRNA(Trp) + 13 Tyr-tRNA(Tyr) + 22 Val-tRNA(Val) -> 1322 H+ + 1322 phosphate + 661 ADP + 661 GDP + 26 tRNA(Ala) + 12 tRNA(Arg) + 13 tRNA(Asn) + 18 tRNA(Asp) + 2 tRNA(Cys) + 12 tRNA(Gln) + 24 tRNA(Glu) + 25 tRNA(Gly) + 9 tRNA(His) + 23 tRNA(Ile) + 22 tRNA(Leu) + 27 tRNA(Lys) + 11 tRNA(Met) + 12 tRNA(Phe) + 9 tRNA(Pro) + 26 tRNA(Ser) + 16 tRNA(Thr) + 8 tRNA(Trp) + 13 tRNA(Tyr) + 22 tRNA(Val) + YDL243C_peptide  (cytoplasm)

18192. r_YDL245C_peptide_translation
   2274 H2O + 1137 ATP + 1137 GTP + 39 Ala-tRNA(Ala) + 17 Arg-tRNA(Arg) + 19 Asn-tRNA(Asn) + 14 Asp-tRNA(Asp) + 14 Cys-tRNA(Cys) + 14 Gln-tRNA(Gln) + 28 Glu-tRNA(Glu) + 52 Gly-tRNA(Gly) + 6 His-tRNA(His) + 43 Ile-tRNA(Ile) + 52 Leu-tRNA(Leu) + 30 Lys-tRNA(Lys) + 17 Met-tRNA(Met) + 42 Phe-tRNA(Phe) + 24 Pro-tRNA(Pro) + 46 Ser-tRNA(Ser) + 26 Thr-tRNA(Thr) + 13 Trp-tRNA(Trp) + 26 Tyr-tRNA(Tyr) + 46 Val-tRNA(Val) -> 2274 H+ + 2274 phosphate + 1137 ADP + 1137 GDP + 39 tRNA(Ala) + 17 tRNA(Arg) + 19 tRNA(Asn) + 14 tRNA(Asp) + 14 tRNA(Cys) + 14 tRNA(Gln) + 28 tRNA(Glu) + 52 tRNA(Gly) + 6 tRNA(His) + 43 tRNA(Ile) + 52 tRNA(Leu) + 30 tRNA(Lys) + 17 tRNA(Met) + 42 tRNA(Phe) + 24 tRNA(Pro) + 46 tRNA(Ser) + 26 tRNA(Thr) + 13 tRNA(Trp) + 26 tRNA(Tyr) + 46 tRNA(Val) + YDL245C_peptide  (cytoplasm)

18193. r_YDL246C_peptide_translation
   1434 H2O + 717 ATP + 717 GTP + 32 Ala-tRNA(Ala) + 10 Arg-tRNA(Arg) + 13 Asn-tRNA(Asn) + 22 Asp-tRNA(Asp) + 6 Cys-tRNA(Cys) + 8 Gln-tRNA(Gln) + 18 Glu-tRNA(Glu) + 39 Gly-tRNA(Gly) + 8 His-tRNA(His) + 19 Ile-tRNA(Ile) + 20 Leu-tRNA(Leu) + 27 Lys-tRNA(Lys) + 7 Met-tRNA(Met) + 17 Phe-tRNA(Phe) + 17 Pro-tRNA(Pro) + 19 Ser-tRNA(Ser) + 19 Thr-tRNA(Thr) + 14 Tyr-tRNA(Tyr) + 43 Val-tRNA(Val) -> 1434 H+ + 1434 phosphate + 717 ADP + 717 GDP + 32 tRNA(Ala) + 10 tRNA(Arg) + 13 tRNA(Asn) + 22 tRNA(Asp) + 6 tRNA(Cys) + 8 tRNA(Gln) + 18 tRNA(Glu) + 39 tRNA(Gly) + 8 tRNA(His) + 19 tRNA(Ile) + 20 tRNA(Leu) + 27 tRNA(Lys) + 7 tRNA(Met) + 17 tRNA(Phe) + 17 tRNA(Pro) + 19 tRNA(Ser) + 19 tRNA(Thr) + 14 tRNA(Tyr) + 43 tRNA(Val) + YDL246C_peptide  (cytoplasm)

18194. r_YDL247W_peptide_translation
   2442 H2O + 1221 ATP + 1221 GTP + 44 Ala-tRNA(Ala) + 24 Arg-tRNA(Arg) + 20 Asn-tRNA(Asn) + 22 Asp-tRNA(Asp) + 18 Cys-tRNA(Cys) + 15 Gln-tRNA(Gln) + 30 Glu-tRNA(Glu) + 43 Gly-tRNA(Gly) + 5 His-tRNA(His) + 42 Ile-tRNA(Ile) + 66 Leu-tRNA(Leu) + 40 Lys-tRNA(Lys) + 13 Met-tRNA(Met) + 38 Phe-tRNA(Phe) + 23 Pro-tRNA(Pro) + 52 Ser-tRNA(Ser) + 42 Thr-tRNA(Thr) + 16 Trp-tRNA(Trp) + 24 Tyr-tRNA(Tyr) + 33 Val-tRNA(Val) -> 2442 H+ + 2442 phosphate + 1221 ADP + 1221 GDP + 44 tRNA(Ala) + 24 tRNA(Arg) + 20 tRNA(Asn) + 22 tRNA(Asp) + 18 tRNA(Cys) + 15 tRNA(Gln) + 30 tRNA(Glu) + 43 tRNA(Gly) + 5 tRNA(His) + 42 tRNA(Ile) + 66 tRNA(Leu) + 40 tRNA(Lys) + 13 tRNA(Met) + 38 tRNA(Phe) + 23 tRNA(Pro) + 52 tRNA(Ser) + 42 tRNA(Thr) + 16 tRNA(Trp) + 24 tRNA(Tyr) + 33 tRNA(Val) + YDL247W_peptide  (cytoplasm)

18195. r_YDR001C_peptide_translation
   3010 H2O + 1505 ATP + 1505 GTP + 51 Ala-tRNA(Ala) + 44 Arg-tRNA(Arg) + 37 Asn-tRNA(Asn) + 43 Asp-tRNA(Asp) + 6 Cys-tRNA(Cys) + 26 Gln-tRNA(Gln) + 50 Glu-tRNA(Glu) + 51 Gly-tRNA(Gly) + 16 His-tRNA(His) + 37 Ile-tRNA(Ile) + 65 Leu-tRNA(Leu) + 50 Lys-tRNA(Lys) + 18 Met-tRNA(Met) + 36 Phe-tRNA(Phe) + 39 Pro-tRNA(Pro) + 46 Ser-tRNA(Ser) + 48 Thr-tRNA(Thr) + 12 Trp-tRNA(Trp) + 42 Tyr-tRNA(Tyr) + 35 Val-tRNA(Val) -> 3010 H+ + 3010 phosphate + 1505 ADP + 1505 GDP + 51 tRNA(Ala) + 44 tRNA(Arg) + 37 tRNA(Asn) + 43 tRNA(Asp) + 6 tRNA(Cys) + 26 tRNA(Gln) + 50 tRNA(Glu) + 51 tRNA(Gly) + 16 tRNA(His) + 37 tRNA(Ile) + 65 tRNA(Leu) + 50 tRNA(Lys) + 18 tRNA(Met) + 36 tRNA(Phe) + 39 tRNA(Pro) + 46 tRNA(Ser) + 48 tRNA(Thr) + 12 tRNA(Trp) + 42 tRNA(Tyr) + 35 tRNA(Val) + YDR001C_peptide  (cytoplasm)

18196. r_YDR007W_peptide_translation
   902 H2O + 451 ATP + 451 GTP + 14 Ala-tRNA(Ala) + 7 Arg-tRNA(Arg) + 13 Asn-tRNA(Asn) + 15 Asp-tRNA(Asp) + 4 Cys-tRNA(Cys) + 7 Gln-tRNA(Gln) + 12 Glu-tRNA(Glu) + 21 Gly-tRNA(Gly) + 3 His-tRNA(His) + 14 Ile-tRNA(Ile) + 23 Leu-tRNA(Leu) + 15 Lys-tRNA(Lys) + 3 Met-tRNA(Met) + 8 Phe-tRNA(Phe) + 11 Pro-tRNA(Pro) + 20 Ser-tRNA(Ser) + 7 Thr-tRNA(Thr) + 3 Trp-tRNA(Trp) + 4 Tyr-tRNA(Tyr) + 21 Val-tRNA(Val) -> 902 H+ + 902 phosphate + 451 ADP + 451 GDP + 14 tRNA(Ala) + 7 tRNA(Arg) + 13 tRNA(Asn) + 15 tRNA(Asp) + 4 tRNA(Cys) + 7 tRNA(Gln) + 12 tRNA(Glu) + 21 tRNA(Gly) + 3 tRNA(His) + 14 tRNA(Ile) + 23 tRNA(Leu) + 15 tRNA(Lys) + 3 tRNA(Met) + 8 tRNA(Phe) + 11 tRNA(Pro) + 20 tRNA(Ser) + 7 tRNA(Thr) + 3 tRNA(Trp) + 4 tRNA(Tyr) + 21 tRNA(Val) + YDR007W_peptide  (cytoplasm)

18197. r_YDR009W_peptide_translation
   2086 H2O + 1043 ATP + 1043 GTP + 45 Ala-tRNA(Ala) + 25 Arg-tRNA(Arg) + 30 Asn-tRNA(Asn) + 29 Asp-tRNA(Asp) + 12 Cys-tRNA(Cys) + 16 Gln-tRNA(Gln) + 30 Glu-tRNA(Glu) + 28 Gly-tRNA(Gly) + 13 His-tRNA(His) + 26 Ile-tRNA(Ile) + 45 Leu-tRNA(Leu) + 31 Lys-tRNA(Lys) + 11 Met-tRNA(Met) + 30 Phe-tRNA(Phe) + 23 Pro-tRNA(Pro) + 38 Ser-tRNA(Ser) + 32 Thr-tRNA(Thr) + 3 Trp-tRNA(Trp) + 20 Tyr-tRNA(Tyr) + 34 Val-tRNA(Val) -> 2086 H+ + 2086 phosphate + 1043 ADP + 1043 GDP + 45 tRNA(Ala) + 25 tRNA(Arg) + 30 tRNA(Asn) + 29 tRNA(Asp) + 12 tRNA(Cys) + 16 tRNA(Gln) + 30 tRNA(Glu) + 28 tRNA(Gly) + 13 tRNA(His) + 26 tRNA(Ile) + 45 tRNA(Leu) + 31 tRNA(Lys) + 11 tRNA(Met) + 30 tRNA(Phe) + 23 tRNA(Pro) + 38 tRNA(Ser) + 32 tRNA(Thr) + 3 tRNA(Trp) + 20 tRNA(Tyr) + 34 tRNA(Val) + YDR009W_peptide  (cytoplasm)

18198. r_YDR017C_peptide_translation
   4206 H2O + 2103 ATP + 2103 GTP + 45 Ala-tRNA(Ala) + 54 Arg-tRNA(Arg) + 84 Asn-tRNA(Asn) + 76 Asp-tRNA(Asp) + 16 Cys-tRNA(Cys) + 41 Gln-tRNA(Gln) + 75 Glu-tRNA(Glu) + 45 Gly-tRNA(Gly) + 38 His-tRNA(His) + 54 Ile-tRNA(Ile) + 85 Leu-tRNA(Leu) + 84 Lys-tRNA(Lys) + 21 Met-tRNA(Met) + 37 Phe-tRNA(Phe) + 44 Pro-tRNA(Pro) + 112 Ser-tRNA(Ser) + 58 Thr-tRNA(Thr) + 8 Trp-tRNA(Trp) + 30 Tyr-tRNA(Tyr) + 44 Val-tRNA(Val) -> 4206 H+ + 4206 phosphate + 2103 ADP + 2103 GDP + 45 tRNA(Ala) + 54 tRNA(Arg) + 84 tRNA(Asn) + 76 tRNA(Asp) + 16 tRNA(Cys) + 41 tRNA(Gln) + 75 tRNA(Glu) + 45 tRNA(Gly) + 38 tRNA(His) + 54 tRNA(Ile) + 85 tRNA(Leu) + 84 tRNA(Lys) + 21 tRNA(Met) + 37 tRNA(Phe) + 44 tRNA(Pro) + 112 tRNA(Ser) + 58 tRNA(Thr) + 8 tRNA(Trp) + 30 tRNA(Tyr) + 44 tRNA(Val) + YDR017C_peptide  (cytoplasm)

18199. r_YDR019C_peptide_translation
   1606 H2O + 803 ATP + 803 GTP + 27 Ala-tRNA(Ala) + 14 Arg-tRNA(Arg) + 20 Asn-tRNA(Asn) + 20 Asp-tRNA(Asp) + 3 Cys-tRNA(Cys) + 16 Gln-tRNA(Gln) + 22 Glu-tRNA(Glu) + 33 Gly-tRNA(Gly) + 11 His-tRNA(His) + 20 Ile-tRNA(Ile) + 43 Leu-tRNA(Leu) + 34 Lys-tRNA(Lys) + 9 Met-tRNA(Met) + 17 Phe-tRNA(Phe) + 18 Pro-tRNA(Pro) + 24 Ser-tRNA(Ser) + 23 Thr-tRNA(Thr) + 4 Trp-tRNA(Trp) + 15 Tyr-tRNA(Tyr) + 28 Val-tRNA(Val) -> 1606 H+ + 1606 phosphate + 803 ADP + 803 GDP + 27 tRNA(Ala) + 14 tRNA(Arg) + 20 tRNA(Asn) + 20 tRNA(Asp) + 3 tRNA(Cys) + 16 tRNA(Gln) + 22 tRNA(Glu) + 33 tRNA(Gly) + 11 tRNA(His) + 20 tRNA(Ile) + 43 tRNA(Leu) + 34 tRNA(Lys) + 9 tRNA(Met) + 17 tRNA(Phe) + 18 tRNA(Pro) + 24 tRNA(Ser) + 23 tRNA(Thr) + 4 tRNA(Trp) + 15 tRNA(Tyr) + 28 tRNA(Val) + YDR019C_peptide  (cytoplasm)

18200. r_YDR020C_peptide_translation
   934 H2O + 467 ATP + 467 GTP + 12 Ala-tRNA(Ala) + 11 Arg-tRNA(Arg) + 21 Asn-tRNA(Asn) + 22 Asp-tRNA(Asp) + 2 Cys-tRNA(Cys) + 9 Gln-tRNA(Gln) + 16 Glu-tRNA(Glu) + 11 Gly-tRNA(Gly) + 4 His-tRNA(His) + 26 Ile-tRNA(Ile) + 21 Leu-tRNA(Leu) + 15 Lys-tRNA(Lys) + 7 Met-tRNA(Met) + 5 Phe-tRNA(Phe) + 5 Pro-tRNA(Pro) + 12 Ser-tRNA(Ser) + 10 Thr-tRNA(Thr) + Trp-tRNA(Trp) + 11 Tyr-tRNA(Tyr) + 12 Val-tRNA(Val) -> 934 H+ + 934 phosphate + 467 ADP + 467 GDP + 12 tRNA(Ala) + 11 tRNA(Arg) + 21 tRNA(Asn) + 22 tRNA(Asp) + 2 tRNA(Cys) + 9 tRNA(Gln) + 16 tRNA(Glu) + 11 tRNA(Gly) + 4 tRNA(His) + 26 tRNA(Ile) + 21 tRNA(Leu) + 15 tRNA(Lys) + 7 tRNA(Met) + 5 tRNA(Phe) + 5 tRNA(Pro) + 12 tRNA(Ser) + 10 tRNA(Thr) + tRNA(Trp) + 11 tRNA(Tyr) + 12 tRNA(Val) + YDR020C_peptide  (cytoplasm)

18201. r_YDR023W_peptide_translation
   1854 H2O + 927 ATP + 927 GTP + 24 Ala-tRNA(Ala) + 17 Arg-tRNA(Arg) + 23 Asn-tRNA(Asn) + 24 Asp-tRNA(Asp) + 8 Cys-tRNA(Cys) + 21 Gln-tRNA(Gln) + 51 Glu-tRNA(Glu) + 26 Gly-tRNA(Gly) + 9 His-tRNA(His) + 26 Ile-tRNA(Ile) + 41 Leu-tRNA(Leu) + 50 Lys-tRNA(Lys) + 7 Met-tRNA(Met) + 20 Phe-tRNA(Phe) + 19 Pro-tRNA(Pro) + 29 Ser-tRNA(Ser) + 13 Thr-tRNA(Thr) + 6 Trp-tRNA(Trp) + 21 Tyr-tRNA(Tyr) + 28 Val-tRNA(Val) -> 1854 H+ + 1854 phosphate + 927 ADP + 927 GDP + 24 tRNA(Ala) + 17 tRNA(Arg) + 23 tRNA(Asn) + 24 tRNA(Asp) + 8 tRNA(Cys) + 21 tRNA(Gln) + 51 tRNA(Glu) + 26 tRNA(Gly) + 9 tRNA(His) + 26 tRNA(Ile) + 41 tRNA(Leu) + 50 tRNA(Lys) + 7 tRNA(Met) + 20 tRNA(Phe) + 19 tRNA(Pro) + 29 tRNA(Ser) + 13 tRNA(Thr) + 6 tRNA(Trp) + 21 tRNA(Tyr) + 28 tRNA(Val) + YDR023W_peptide  (cytoplasm)

18202. r_YDR035W_peptide_translation
   1486 H2O + 743 ATP + 743 GTP + 23 Ala-tRNA(Ala) + 20 Arg-tRNA(Arg) + 19 Asn-tRNA(Asn) + 28 Asp-tRNA(Asp) + 8 Cys-tRNA(Cys) + 12 Gln-tRNA(Gln) + 25 Glu-tRNA(Glu) + 33 Gly-tRNA(Gly) + 7 His-tRNA(His) + 29 Ile-tRNA(Ile) + 35 Leu-tRNA(Leu) + 33 Lys-tRNA(Lys) + 9 Met-tRNA(Met) + 12 Phe-tRNA(Phe) + 14 Pro-tRNA(Pro) + 22 Ser-tRNA(Ser) + 17 Thr-tRNA(Thr) + 3 Trp-tRNA(Trp) + 7 Tyr-tRNA(Tyr) + 15 Val-tRNA(Val) -> 1486 H+ + 1486 phosphate + 743 ADP + 743 GDP + 23 tRNA(Ala) + 20 tRNA(Arg) + 19 tRNA(Asn) + 28 tRNA(Asp) + 8 tRNA(Cys) + 12 tRNA(Gln) + 25 tRNA(Glu) + 33 tRNA(Gly) + 7 tRNA(His) + 29 tRNA(Ile) + 35 tRNA(Leu) + 33 tRNA(Lys) + 9 tRNA(Met) + 12 tRNA(Phe) + 14 tRNA(Pro) + 22 tRNA(Ser) + 17 tRNA(Thr) + 3 tRNA(Trp) + 7 tRNA(Tyr) + 15 tRNA(Val) + YDR035W_peptide  (cytoplasm)

18203. r_YDR036C_peptide_translation
   2006 H2O + 1003 ATP + 1003 GTP + 34 Ala-tRNA(Ala) + 21 Arg-tRNA(Arg) + 33 Asn-tRNA(Asn) + 21 Asp-tRNA(Asp) + 8 Cys-tRNA(Cys) + 20 Gln-tRNA(Gln) + 31 Glu-tRNA(Glu) + 22 Gly-tRNA(Gly) + 6 His-tRNA(His) + 27 Ile-tRNA(Ile) + 46 Leu-tRNA(Leu) + 36 Lys-tRNA(Lys) + 16 Met-tRNA(Met) + 26 Phe-tRNA(Phe) + 24 Pro-tRNA(Pro) + 40 Ser-tRNA(Ser) + 41 Thr-tRNA(Thr) + 4 Trp-tRNA(Trp) + 17 Tyr-tRNA(Tyr) + 28 Val-tRNA(Val) -> 2006 H+ + 2006 phosphate + 1003 ADP + 1003 GDP + 34 tRNA(Ala) + 21 tRNA(Arg) + 33 tRNA(Asn) + 21 tRNA(Asp) + 8 tRNA(Cys) + 20 tRNA(Gln) + 31 tRNA(Glu) + 22 tRNA(Gly) + 6 tRNA(His) + 27 tRNA(Ile) + 46 tRNA(Leu) + 36 tRNA(Lys) + 16 tRNA(Met) + 26 tRNA(Phe) + 24 tRNA(Pro) + 40 tRNA(Ser) + 41 tRNA(Thr) + 4 tRNA(Trp) + 17 tRNA(Tyr) + 28 tRNA(Val) + YDR036C_peptide  (cytoplasm)

18204. r_YDR037W_peptide_translation
   2370 H2O + 1185 ATP + 1185 GTP + 37 Ala-tRNA(Ala) + 35 Arg-tRNA(Arg) + 21 Asn-tRNA(Asn) + 41 Asp-tRNA(Asp) + 9 Cys-tRNA(Cys) + 26 Gln-tRNA(Gln) + 55 Glu-tRNA(Glu) + 33 Gly-tRNA(Gly) + 16 His-tRNA(His) + 28 Ile-tRNA(Ile) + 52 Leu-tRNA(Leu) + 48 Lys-tRNA(Lys) + 21 Met-tRNA(Met) + 30 Phe-tRNA(Phe) + 33 Pro-tRNA(Pro) + 23 Ser-tRNA(Ser) + 29 Thr-tRNA(Thr) + 2 Trp-tRNA(Trp) + 20 Tyr-tRNA(Tyr) + 33 Val-tRNA(Val) -> 2370 H+ + 2370 phosphate + 1185 ADP + 1185 GDP + 37 tRNA(Ala) + 35 tRNA(Arg) + 21 tRNA(Asn) + 41 tRNA(Asp) + 9 tRNA(Cys) + 26 tRNA(Gln) + 55 tRNA(Glu) + 33 tRNA(Gly) + 16 tRNA(His) + 28 tRNA(Ile) + 52 tRNA(Leu) + 48 tRNA(Lys) + 21 tRNA(Met) + 30 tRNA(Phe) + 33 tRNA(Pro) + 23 tRNA(Ser) + 29 tRNA(Thr) + 2 tRNA(Trp) + 20 tRNA(Tyr) + 33 tRNA(Val) + YDR037W_peptide  (cytoplasm)

18205. r_YDR038C_peptide_translation
   4370 H2O + 2185 ATP + 2185 GTP + 80 Ala-tRNA(Ala) + 41 Arg-tRNA(Arg) + 60 Asn-tRNA(Asn) + 70 Asp-tRNA(Asp) + 16 Cys-tRNA(Cys) + 28 Gln-tRNA(Gln) + 61 Glu-tRNA(Glu) + 72 Gly-tRNA(Gly) + 20 His-tRNA(His) + 81 Ile-tRNA(Ile) + 90 Leu-tRNA(Leu) + 63 Lys-tRNA(Lys) + 30 Met-tRNA(Met) + 52 Phe-tRNA(Phe) + 37 Pro-tRNA(Pro) + 94 Ser-tRNA(Ser) + 69 Thr-tRNA(Thr) + 16 Trp-tRNA(Trp) + 25 Tyr-tRNA(Tyr) + 87 Val-tRNA(Val) -> 4370 H+ + 4370 phosphate + 2185 ADP + 2185 GDP + 80 tRNA(Ala) + 41 tRNA(Arg) + 60 tRNA(Asn) + 70 tRNA(Asp) + 16 tRNA(Cys) + 28 tRNA(Gln) + 61 tRNA(Glu) + 72 tRNA(Gly) + 20 tRNA(His) + 81 tRNA(Ile) + 90 tRNA(Leu) + 63 tRNA(Lys) + 30 tRNA(Met) + 52 tRNA(Phe) + 37 tRNA(Pro) + 94 tRNA(Ser) + 69 tRNA(Thr) + 16 tRNA(Trp) + 25 tRNA(Tyr) + 87 tRNA(Val) + YDR038C_peptide  (cytoplasm)

18206. r_YDR039C_peptide_translation
   4370 H2O + 2185 ATP + 2185 GTP + 80 Ala-tRNA(Ala) + 41 Arg-tRNA(Arg) + 61 Asn-tRNA(Asn) + 70 Asp-tRNA(Asp) + 16 Cys-tRNA(Cys) + 28 Gln-tRNA(Gln) + 61 Glu-tRNA(Glu) + 73 Gly-tRNA(Gly) + 20 His-tRNA(His) + 82 Ile-tRNA(Ile) + 89 Leu-tRNA(Leu) + 63 Lys-tRNA(Lys) + 30 Met-tRNA(Met) + 52 Phe-tRNA(Phe) + 38 Pro-tRNA(Pro) + 90 Ser-tRNA(Ser) + 70 Thr-tRNA(Thr) + 16 Trp-tRNA(Trp) + 25 Tyr-tRNA(Tyr) + 87 Val-tRNA(Val) -> 4370 H+ + 4370 phosphate + 2185 ADP + 2185 GDP + 80 tRNA(Ala) + 41 tRNA(Arg) + 61 tRNA(Asn) + 70 tRNA(Asp) + 16 tRNA(Cys) + 28 tRNA(Gln) + 61 tRNA(Glu) + 73 tRNA(Gly) + 20 tRNA(His) + 82 tRNA(Ile) + 89 tRNA(Leu) + 63 tRNA(Lys) + 30 tRNA(Met) + 52 tRNA(Phe) + 38 tRNA(Pro) + 90 tRNA(Ser) + 70 tRNA(Thr) + 16 tRNA(Trp) + 25 tRNA(Tyr) + 87 tRNA(Val) + YDR039C_peptide  (cytoplasm)

18207. r_YDR040C_peptide_translation
   4370 H2O + 2185 ATP + 2185 GTP + 79 Ala-tRNA(Ala) + 39 Arg-tRNA(Arg) + 61 Asn-tRNA(Asn) + 70 Asp-tRNA(Asp) + 16 Cys-tRNA(Cys) + 28 Gln-tRNA(Gln) + 60 Glu-tRNA(Glu) + 74 Gly-tRNA(Gly) + 22 His-tRNA(His) + 83 Ile-tRNA(Ile) + 89 Leu-tRNA(Leu) + 63 Lys-tRNA(Lys) + 31 Met-tRNA(Met) + 53 Phe-tRNA(Phe) + 38 Pro-tRNA(Pro) + 88 Ser-tRNA(Ser) + 72 Thr-tRNA(Thr) + 16 Trp-tRNA(Trp) + 25 Tyr-tRNA(Tyr) + 85 Val-tRNA(Val) -> 4370 H+ + 4370 phosphate + 2185 ADP + 2185 GDP + 79 tRNA(Ala) + 39 tRNA(Arg) + 61 tRNA(Asn) + 70 tRNA(Asp) + 16 tRNA(Cys) + 28 tRNA(Gln) + 60 tRNA(Glu) + 74 tRNA(Gly) + 22 tRNA(His) + 83 tRNA(Ile) + 89 tRNA(Leu) + 63 tRNA(Lys) + 31 tRNA(Met) + 53 tRNA(Phe) + 38 tRNA(Pro) + 88 tRNA(Ser) + 72 tRNA(Thr) + 16 tRNA(Trp) + 25 tRNA(Tyr) + 85 tRNA(Val) + YDR040C_peptide  (cytoplasm)

18208. r_YDR044W_peptide_translation
   1318 H2O + 659 ATP + 659 GTP + 18 Ala-tRNA(Ala) + 21 Arg-tRNA(Arg) + 9 Asn-tRNA(Asn) + 23 Asp-tRNA(Asp) + 3 Cys-tRNA(Cys) + 16 Gln-tRNA(Gln) + 21 Glu-tRNA(Glu) + 26 Gly-tRNA(Gly) + 12 His-tRNA(His) + 14 Ile-tRNA(Ile) + 25 Leu-tRNA(Leu) + 19 Lys-tRNA(Lys) + 9 Met-tRNA(Met) + 15 Phe-tRNA(Phe) + 22 Pro-tRNA(Pro) + 13 Ser-tRNA(Ser) + 24 Thr-tRNA(Thr) + 8 Trp-tRNA(Trp) + 14 Tyr-tRNA(Tyr) + 17 Val-tRNA(Val) -> 1318 H+ + 1318 phosphate + 659 ADP + 659 GDP + 18 tRNA(Ala) + 21 tRNA(Arg) + 9 tRNA(Asn) + 23 tRNA(Asp) + 3 tRNA(Cys) + 16 tRNA(Gln) + 21 tRNA(Glu) + 26 tRNA(Gly) + 12 tRNA(His) + 14 tRNA(Ile) + 25 tRNA(Leu) + 19 tRNA(Lys) + 9 tRNA(Met) + 15 tRNA(Phe) + 22 tRNA(Pro) + 13 tRNA(Ser) + 24 tRNA(Thr) + 8 tRNA(Trp) + 14 tRNA(Tyr) + 17 tRNA(Val) + YDR044W_peptide  (cytoplasm)

18209. r_YDR046C_peptide_translation
   2422 H2O + 1211 ATP + 1211 GTP + 45 Ala-tRNA(Ala) + 25 Arg-tRNA(Arg) + 29 Asn-tRNA(Asn) + 20 Asp-tRNA(Asp) + 9 Cys-tRNA(Cys) + 13 Gln-tRNA(Gln) + 29 Glu-tRNA(Glu) + 48 Gly-tRNA(Gly) + 11 His-tRNA(His) + 44 Ile-tRNA(Ile) + 52 Leu-tRNA(Leu) + 28 Lys-tRNA(Lys) + 22 Met-tRNA(Met) + 43 Phe-tRNA(Phe) + 20 Pro-tRNA(Pro) + 53 Ser-tRNA(Ser) + 27 Thr-tRNA(Thr) + 10 Trp-tRNA(Trp) + 27 Tyr-tRNA(Tyr) + 50 Val-tRNA(Val) -> 2422 H+ + 2422 phosphate + 1211 ADP + 1211 GDP + 45 tRNA(Ala) + 25 tRNA(Arg) + 29 tRNA(Asn) + 20 tRNA(Asp) + 9 tRNA(Cys) + 13 tRNA(Gln) + 29 tRNA(Glu) + 48 tRNA(Gly) + 11 tRNA(His) + 44 tRNA(Ile) + 52 tRNA(Leu) + 28 tRNA(Lys) + 22 tRNA(Met) + 43 tRNA(Phe) + 20 tRNA(Pro) + 53 tRNA(Ser) + 27 tRNA(Thr) + 10 tRNA(Trp) + 27 tRNA(Tyr) + 50 tRNA(Val) + YDR046C_peptide  (cytoplasm)

18210. r_YDR047W_peptide_translation
   1454 H2O + 727 ATP + 727 GTP + 20 Ala-tRNA(Ala) + 21 Arg-tRNA(Arg) + 10 Asn-tRNA(Asn) + 20 Asp-tRNA(Asp) + 6 Cys-tRNA(Cys) + 16 Gln-tRNA(Gln) + 26 Glu-tRNA(Glu) + 29 Gly-tRNA(Gly) + 6 His-tRNA(His) + 25 Ile-tRNA(Ile) + 31 Leu-tRNA(Leu) + 24 Lys-tRNA(Lys) + 15 Met-tRNA(Met) + 21 Phe-tRNA(Phe) + 21 Pro-tRNA(Pro) + 16 Ser-tRNA(Ser) + 11 Thr-tRNA(Thr) + 8 Trp-tRNA(Trp) + 10 Tyr-tRNA(Tyr) + 27 Val-tRNA(Val) -> 1454 H+ + 1454 phosphate + 727 ADP + 727 GDP + 20 tRNA(Ala) + 21 tRNA(Arg) + 10 tRNA(Asn) + 20 tRNA(Asp) + 6 tRNA(Cys) + 16 tRNA(Gln) + 26 tRNA(Glu) + 29 tRNA(Gly) + 6 tRNA(His) + 25 tRNA(Ile) + 31 tRNA(Leu) + 24 tRNA(Lys) + 15 tRNA(Met) + 21 tRNA(Phe) + 21 tRNA(Pro) + 16 tRNA(Ser) + 11 tRNA(Thr) + 8 tRNA(Trp) + 10 tRNA(Tyr) + 27 tRNA(Val) + YDR047W_peptide  (cytoplasm)

18211. r_YDR050C_peptide_translation
   998 H2O + 499 ATP + 499 GTP + 25 Ala-tRNA(Ala) + 8 Arg-tRNA(Arg) + 12 Asn-tRNA(Asn) + 15 Asp-tRNA(Asp) + 2 Cys-tRNA(Cys) + 7 Gln-tRNA(Gln) + 17 Glu-tRNA(Glu) + 22 Gly-tRNA(Gly) + 3 His-tRNA(His) + 15 Ile-tRNA(Ile) + 19 Leu-tRNA(Leu) + 21 Lys-tRNA(Lys) + 2 Met-tRNA(Met) + 11 Phe-tRNA(Phe) + 7 Pro-tRNA(Pro) + 16 Ser-tRNA(Ser) + 12 Thr-tRNA(Thr) + 3 Trp-tRNA(Trp) + 6 Tyr-tRNA(Tyr) + 26 Val-tRNA(Val) -> 998 H+ + 998 phosphate + 499 ADP + 499 GDP + 25 tRNA(Ala) + 8 tRNA(Arg) + 12 tRNA(Asn) + 15 tRNA(Asp) + 2 tRNA(Cys) + 7 tRNA(Gln) + 17 tRNA(Glu) + 22 tRNA(Gly) + 3 tRNA(His) + 15 tRNA(Ile) + 19 tRNA(Leu) + 21 tRNA(Lys) + 2 tRNA(Met) + 11 tRNA(Phe) + 7 tRNA(Pro) + 16 tRNA(Ser) + 12 tRNA(Thr) + 3 tRNA(Trp) + 6 tRNA(Tyr) + 26 tRNA(Val) + YDR050C_peptide  (cytoplasm)

18212. r_YDR051C_peptide_translation
   1342 H2O + 671 ATP + 671 GTP + 10 Ala-tRNA(Ala) + 30 Arg-tRNA(Arg) + 21 Asn-tRNA(Asn) + 23 Asp-tRNA(Asp) + 5 Cys-tRNA(Cys) + 10 Gln-tRNA(Gln) + 27 Glu-tRNA(Glu) + 20 Gly-tRNA(Gly) + 12 His-tRNA(His) + 16 Ile-tRNA(Ile) + 24 Leu-tRNA(Leu) + 19 Lys-tRNA(Lys) + 8 Met-tRNA(Met) + 16 Phe-tRNA(Phe) + 12 Pro-tRNA(Pro) + 19 Ser-tRNA(Ser) + 18 Thr-tRNA(Thr) + 4 Trp-tRNA(Trp) + 15 Tyr-tRNA(Tyr) + 26 Val-tRNA(Val) -> 1342 H+ + 1342 phosphate + 671 ADP + 671 GDP + 10 tRNA(Ala) + 30 tRNA(Arg) + 21 tRNA(Asn) + 23 tRNA(Asp) + 5 tRNA(Cys) + 10 tRNA(Gln) + 27 tRNA(Glu) + 20 tRNA(Gly) + 12 tRNA(His) + 16 tRNA(Ile) + 24 tRNA(Leu) + 19 tRNA(Lys) + 8 tRNA(Met) + 16 tRNA(Phe) + 12 tRNA(Pro) + 19 tRNA(Ser) + 18 tRNA(Thr) + 4 tRNA(Trp) + 15 tRNA(Tyr) + 26 tRNA(Val) + YDR051C_peptide  (cytoplasm)

18213. r_YDR058C_peptide_translation
   1310 H2O + 655 ATP + 655 GTP + 10 Ala-tRNA(Ala) + 10 Arg-tRNA(Arg) + 24 Asn-tRNA(Asn) + 24 Asp-tRNA(Asp) + 8 Cys-tRNA(Cys) + 7 Gln-tRNA(Gln) + 13 Glu-tRNA(Glu) + 16 Gly-tRNA(Gly) + 7 His-tRNA(His) + 25 Ile-tRNA(Ile) + 29 Leu-tRNA(Leu) + 32 Lys-tRNA(Lys) + 9 Met-tRNA(Met) + 16 Phe-tRNA(Phe) + 13 Pro-tRNA(Pro) + 24 Ser-tRNA(Ser) + 18 Thr-tRNA(Thr) + 6 Trp-tRNA(Trp) + 15 Tyr-tRNA(Tyr) + 21 Val-tRNA(Val) -> 1310 H+ + 1310 phosphate + 655 ADP + 655 GDP + 10 tRNA(Ala) + 10 tRNA(Arg) + 24 tRNA(Asn) + 24 tRNA(Asp) + 8 tRNA(Cys) + 7 tRNA(Gln) + 13 tRNA(Glu) + 16 tRNA(Gly) + 7 tRNA(His) + 25 tRNA(Ile) + 29 tRNA(Leu) + 32 tRNA(Lys) + 9 tRNA(Met) + 16 tRNA(Phe) + 13 tRNA(Pro) + 24 tRNA(Ser) + 18 tRNA(Thr) + 6 tRNA(Trp) + 15 tRNA(Tyr) + 21 tRNA(Val) + YDR058C_peptide  (cytoplasm)

18214. r_YDR062W_peptide_translation
   2250 H2O + 1125 ATP + 1125 GTP + 31 Ala-tRNA(Ala) + 34 Arg-tRNA(Arg) + 19 Asn-tRNA(Asn) + 33 Asp-tRNA(Asp) + 14 Cys-tRNA(Cys) + 17 Gln-tRNA(Gln) + 29 Glu-tRNA(Glu) + 41 Gly-tRNA(Gly) + 12 His-tRNA(His) + 39 Ile-tRNA(Ile) + 58 Leu-tRNA(Leu) + 33 Lys-tRNA(Lys) + 15 Met-tRNA(Met) + 24 Phe-tRNA(Phe) + 30 Pro-tRNA(Pro) + 40 Ser-tRNA(Ser) + 29 Thr-tRNA(Thr) + 4 Trp-tRNA(Trp) + 26 Tyr-tRNA(Tyr) + 34 Val-tRNA(Val) -> 2250 H+ + 2250 phosphate + 1125 ADP + 1125 GDP + 31 tRNA(Ala) + 34 tRNA(Arg) + 19 tRNA(Asn) + 33 tRNA(Asp) + 14 tRNA(Cys) + 17 tRNA(Gln) + 29 tRNA(Glu) + 41 tRNA(Gly) + 12 tRNA(His) + 39 tRNA(Ile) + 58 tRNA(Leu) + 33 tRNA(Lys) + 15 tRNA(Met) + 24 tRNA(Phe) + 30 tRNA(Pro) + 40 tRNA(Ser) + 29 tRNA(Thr) + 4 tRNA(Trp) + 26 tRNA(Tyr) + 34 tRNA(Val) + YDR062W_peptide  (cytoplasm)

18215. r_YDR071C_peptide_translation
   770 H2O + 385 ATP + 385 GTP + 7 Ala-tRNA(Ala) + 6 Arg-tRNA(Arg) + 11 Asn-tRNA(Asn) + 5 Asp-tRNA(Asp) + 2 Cys-tRNA(Cys) + 7 Gln-tRNA(Gln) + 23 Glu-tRNA(Glu) + 9 Gly-tRNA(Gly) + 6 His-tRNA(His) + 26 Ile-tRNA(Ile) + 19 Leu-tRNA(Leu) + 16 Lys-tRNA(Lys) + 6 Met-tRNA(Met) + 6 Phe-tRNA(Phe) + 9 Pro-tRNA(Pro) + 13 Ser-tRNA(Ser) + 7 Thr-tRNA(Thr) + Trp-tRNA(Trp) + 6 Tyr-tRNA(Tyr) + 7 Val-tRNA(Val) -> 770 H+ + 770 phosphate + 385 ADP + 385 GDP + 7 tRNA(Ala) + 6 tRNA(Arg) + 11 tRNA(Asn) + 5 tRNA(Asp) + 2 tRNA(Cys) + 7 tRNA(Gln) + 23 tRNA(Glu) + 9 tRNA(Gly) + 6 tRNA(His) + 26 tRNA(Ile) + 19 tRNA(Leu) + 16 tRNA(Lys) + 6 tRNA(Met) + 6 tRNA(Phe) + 9 tRNA(Pro) + 13 tRNA(Ser) + 7 tRNA(Thr) + tRNA(Trp) + 6 tRNA(Tyr) + 7 tRNA(Val) + YDR071C_peptide  (cytoplasm)

18216. r_YDR072C_peptide_translation
   2114 H2O + 1057 ATP + 1057 GTP + 29 Ala-tRNA(Ala) + 18 Arg-tRNA(Arg) + 31 Asn-tRNA(Asn) + 25 Asp-tRNA(Asp) + 5 Cys-tRNA(Cys) + 13 Gln-tRNA(Gln) + 16 Glu-tRNA(Glu) + 26 Gly-tRNA(Gly) + 19 His-tRNA(His) + 42 Ile-tRNA(Ile) + 54 Leu-tRNA(Leu) + 24 Lys-tRNA(Lys) + 12 Met-tRNA(Met) + 56 Phe-tRNA(Phe) + 27 Pro-tRNA(Pro) + 41 Ser-tRNA(Ser) + 29 Thr-tRNA(Thr) + 14 Trp-tRNA(Trp) + 19 Tyr-tRNA(Tyr) + 28 Val-tRNA(Val) -> 2114 H+ + 2114 phosphate + 1057 ADP + 1057 GDP + 29 tRNA(Ala) + 18 tRNA(Arg) + 31 tRNA(Asn) + 25 tRNA(Asp) + 5 tRNA(Cys) + 13 tRNA(Gln) + 16 tRNA(Glu) + 26 tRNA(Gly) + 19 tRNA(His) + 42 tRNA(Ile) + 54 tRNA(Leu) + 24 tRNA(Lys) + 12 tRNA(Met) + 56 tRNA(Phe) + 27 tRNA(Pro) + 41 tRNA(Ser) + 29 tRNA(Thr) + 14 tRNA(Trp) + 19 tRNA(Tyr) + 28 tRNA(Val) + YDR072C_peptide  (cytoplasm)

18217. r_YDR074W_peptide_translation
   3590 H2O + 1795 ATP + 1795 GTP + 44 Ala-tRNA(Ala) + 43 Arg-tRNA(Arg) + 50 Asn-tRNA(Asn) + 59 Asp-tRNA(Asp) + 11 Cys-tRNA(Cys) + 45 Gln-tRNA(Gln) + 53 Glu-tRNA(Glu) + 41 Gly-tRNA(Gly) + 18 His-tRNA(His) + 44 Ile-tRNA(Ile) + 88 Leu-tRNA(Leu) + 74 Lys-tRNA(Lys) + 19 Met-tRNA(Met) + 33 Phe-tRNA(Phe) + 37 Pro-tRNA(Pro) + 67 Ser-tRNA(Ser) + 54 Thr-tRNA(Thr) + 21 Trp-tRNA(Trp) + 33 Tyr-tRNA(Tyr) + 63 Val-tRNA(Val) -> 3590 H+ + 3590 phosphate + 1795 ADP + 1795 GDP + 44 tRNA(Ala) + 43 tRNA(Arg) + 50 tRNA(Asn) + 59 tRNA(Asp) + 11 tRNA(Cys) + 45 tRNA(Gln) + 53 tRNA(Glu) + 41 tRNA(Gly) + 18 tRNA(His) + 44 tRNA(Ile) + 88 tRNA(Leu) + 74 tRNA(Lys) + 19 tRNA(Met) + 33 tRNA(Phe) + 37 tRNA(Pro) + 67 tRNA(Ser) + 54 tRNA(Thr) + 21 tRNA(Trp) + 33 tRNA(Tyr) + 63 tRNA(Val) + YDR074W_peptide  (cytoplasm)

18218. r_YDR093W_peptide_translation
   6454 H2O + 3227 ATP + 3227 GTP + 88 Ala-tRNA(Ala) + 95 Arg-tRNA(Arg) + 93 Asn-tRNA(Asn) + 107 Asp-tRNA(Asp) + 27 Cys-tRNA(Cys) + 51 Gln-tRNA(Gln) + 106 Glu-tRNA(Glu) + 98 Gly-tRNA(Gly) + 23 His-tRNA(His) + 98 Ile-tRNA(Ile) + 153 Leu-tRNA(Leu) + 99 Lys-tRNA(Lys) + 31 Met-tRNA(Met) + 79 Phe-tRNA(Phe) + 57 Pro-tRNA(Pro) + 122 Ser-tRNA(Ser) + 94 Thr-tRNA(Thr) + 21 Trp-tRNA(Trp) + 57 Tyr-tRNA(Tyr) + 114 Val-tRNA(Val) -> 6454 H+ + 6454 phosphate + 3227 ADP + 3227 GDP + 88 tRNA(Ala) + 95 tRNA(Arg) + 93 tRNA(Asn) + 107 tRNA(Asp) + 27 tRNA(Cys) + 51 tRNA(Gln) + 106 tRNA(Glu) + 98 tRNA(Gly) + 23 tRNA(His) + 98 tRNA(Ile) + 153 tRNA(Leu) + 99 tRNA(Lys) + 31 tRNA(Met) + 79 tRNA(Phe) + 57 tRNA(Pro) + 122 tRNA(Ser) + 94 tRNA(Thr) + 21 tRNA(Trp) + 57 tRNA(Tyr) + 114 tRNA(Val) + YDR093W_peptide  (cytoplasm)

18219. r_YDR098C_peptide_translation
   1006 H2O + 503 ATP + 503 GTP + 13 Ala-tRNA(Ala) + 6 Arg-tRNA(Arg) + 15 Asn-tRNA(Asn) + 16 Asp-tRNA(Asp) + 3 Cys-tRNA(Cys) + 12 Gln-tRNA(Gln) + 31 Glu-tRNA(Glu) + 12 Gly-tRNA(Gly) + 6 His-tRNA(His) + 17 Ile-tRNA(Ile) + 22 Leu-tRNA(Leu) + 13 Lys-tRNA(Lys) + 5 Met-tRNA(Met) + 15 Phe-tRNA(Phe) + 11 Pro-tRNA(Pro) + 23 Ser-tRNA(Ser) + 11 Thr-tRNA(Thr) + 2 Trp-tRNA(Trp) + 5 Tyr-tRNA(Tyr) + 13 Val-tRNA(Val) -> 1006 H+ + 1006 phosphate + 503 ADP + 503 GDP + 13 tRNA(Ala) + 6 tRNA(Arg) + 15 tRNA(Asn) + 16 tRNA(Asp) + 3 tRNA(Cys) + 12 tRNA(Gln) + 31 tRNA(Glu) + 12 tRNA(Gly) + 6 tRNA(His) + 17 tRNA(Ile) + 22 tRNA(Leu) + 13 tRNA(Lys) + 5 tRNA(Met) + 15 tRNA(Phe) + 11 tRNA(Pro) + 23 tRNA(Ser) + 11 tRNA(Thr) + 2 tRNA(Trp) + 5 tRNA(Tyr) + 13 tRNA(Val) + YDR098C_peptide  (cytoplasm)

18220. r_YDR105C_peptide_translation
   1898 H2O + 949 ATP + 949 GTP + 36 Ala-tRNA(Ala) + 12 Arg-tRNA(Arg) + 23 Asn-tRNA(Asn) + 17 Asp-tRNA(Asp) + 13 Cys-tRNA(Cys) + 14 Gln-tRNA(Gln) + 16 Glu-tRNA(Glu) + 31 Gly-tRNA(Gly) + 6 His-tRNA(His) + 32 Ile-tRNA(Ile) + 50 Leu-tRNA(Leu) + 13 Lys-tRNA(Lys) + 14 Met-tRNA(Met) + 25 Phe-tRNA(Phe) + 13 Pro-tRNA(Pro) + 47 Ser-tRNA(Ser) + 39 Thr-tRNA(Thr) + 13 Trp-tRNA(Trp) + 22 Tyr-tRNA(Tyr) + 38 Val-tRNA(Val) -> 1898 H+ + 1898 phosphate + 949 ADP + 949 GDP + 36 tRNA(Ala) + 12 tRNA(Arg) + 23 tRNA(Asn) + 17 tRNA(Asp) + 13 tRNA(Cys) + 14 tRNA(Gln) + 16 tRNA(Glu) + 31 tRNA(Gly) + 6 tRNA(His) + 32 tRNA(Ile) + 50 tRNA(Leu) + 13 tRNA(Lys) + 14 tRNA(Met) + 25 tRNA(Phe) + 13 tRNA(Pro) + 47 tRNA(Ser) + 39 tRNA(Thr) + 13 tRNA(Trp) + 22 tRNA(Tyr) + 38 tRNA(Val) + YDR105C_peptide  (cytoplasm)

18221. r_YDR111C_peptide_translation
   2034 H2O + 1017 ATP + 1017 GTP + 32 Ala-tRNA(Ala) + 23 Arg-tRNA(Arg) + 18 Asn-tRNA(Asn) + 29 Asp-tRNA(Asp) + 8 Cys-tRNA(Cys) + 26 Gln-tRNA(Gln) + 37 Glu-tRNA(Glu) + 35 Gly-tRNA(Gly) + 10 His-tRNA(His) + 36 Ile-tRNA(Ile) + 52 Leu-tRNA(Leu) + 32 Lys-tRNA(Lys) + 10 Met-tRNA(Met) + 22 Phe-tRNA(Phe) + 28 Pro-tRNA(Pro) + 32 Ser-tRNA(Ser) + 31 Thr-tRNA(Thr) + 3 Trp-tRNA(Trp) + 18 Tyr-tRNA(Tyr) + 26 Val-tRNA(Val) -> 2034 H+ + 2034 phosphate + 1017 ADP + 1017 GDP + 32 tRNA(Ala) + 23 tRNA(Arg) + 18 tRNA(Asn) + 29 tRNA(Asp) + 8 tRNA(Cys) + 26 tRNA(Gln) + 37 tRNA(Glu) + 35 tRNA(Gly) + 10 tRNA(His) + 36 tRNA(Ile) + 52 tRNA(Leu) + 32 tRNA(Lys) + 10 tRNA(Met) + 22 tRNA(Phe) + 28 tRNA(Pro) + 32 tRNA(Ser) + 31 tRNA(Thr) + 3 tRNA(Trp) + 18 tRNA(Tyr) + 26 tRNA(Val) + YDR111C_peptide  (cytoplasm)

18222. r_YDR127W_peptide_translation
   6358 H2O + 3179 ATP + 3179 GTP + 113 Ala-tRNA(Ala) + 53 Arg-tRNA(Arg) + 71 Asn-tRNA(Asn) + 81 Asp-tRNA(Asp) + 23 Cys-tRNA(Cys) + 44 Gln-tRNA(Gln) + 110 Glu-tRNA(Glu) + 113 Gly-tRNA(Gly) + 38 His-tRNA(His) + 106 Ile-tRNA(Ile) + 146 Leu-tRNA(Leu) + 112 Lys-tRNA(Lys) + 32 Met-tRNA(Met) + 61 Phe-tRNA(Phe) + 69 Pro-tRNA(Pro) + 116 Ser-tRNA(Ser) + 108 Thr-tRNA(Thr) + 17 Trp-tRNA(Trp) + 45 Tyr-tRNA(Tyr) + 131 Val-tRNA(Val) -> 6358 H+ + 6358 phosphate + 3179 ADP + 3179 GDP + 113 tRNA(Ala) + 53 tRNA(Arg) + 71 tRNA(Asn) + 81 tRNA(Asp) + 23 tRNA(Cys) + 44 tRNA(Gln) + 110 tRNA(Glu) + 113 tRNA(Gly) + 38 tRNA(His) + 106 tRNA(Ile) + 146 tRNA(Leu) + 112 tRNA(Lys) + 32 tRNA(Met) + 61 tRNA(Phe) + 69 tRNA(Pro) + 116 tRNA(Ser) + 108 tRNA(Thr) + 17 tRNA(Trp) + 45 tRNA(Tyr) + 131 tRNA(Val) + YDR127W_peptide  (cytoplasm)

18223. r_YDR135C_peptide_translation
   6066 H2O + 3033 ATP + 3033 GTP + 99 Ala-tRNA(Ala) + 68 Arg-tRNA(Arg) + 86 Asn-tRNA(Asn) + 65 Asp-tRNA(Asp) + 20 Cys-tRNA(Cys) + 56 Gln-tRNA(Gln) + 78 Glu-tRNA(Glu) + 84 Gly-tRNA(Gly) + 29 His-tRNA(His) + 124 Ile-tRNA(Ile) + 184 Leu-tRNA(Leu) + 88 Lys-tRNA(Lys) + 35 Met-tRNA(Met) + 78 Phe-tRNA(Phe) + 44 Pro-tRNA(Pro) + 116 Ser-tRNA(Ser) + 86 Thr-tRNA(Thr) + 24 Trp-tRNA(Trp) + 53 Tyr-tRNA(Tyr) + 99 Val-tRNA(Val) -> 6066 H+ + 6066 phosphate + 3033 ADP + 3033 GDP + 99 tRNA(Ala) + 68 tRNA(Arg) + 86 tRNA(Asn) + 65 tRNA(Asp) + 20 tRNA(Cys) + 56 tRNA(Gln) + 78 tRNA(Glu) + 84 tRNA(Gly) + 29 tRNA(His) + 124 tRNA(Ile) + 184 tRNA(Leu) + 88 tRNA(Lys) + 35 tRNA(Met) + 78 tRNA(Phe) + 44 tRNA(Pro) + 116 tRNA(Ser) + 86 tRNA(Thr) + 24 tRNA(Trp) + 53 tRNA(Tyr) + 99 tRNA(Val) + YDR135C_peptide  (cytoplasm)

18224. r_YDR147W_peptide_translation
   2142 H2O + 1071 ATP + 1071 GTP + 16 Ala-tRNA(Ala) + 17 Arg-tRNA(Arg) + 34 Asn-tRNA(Asn) + 42 Asp-tRNA(Asp) + 11 Cys-tRNA(Cys) + 17 Gln-tRNA(Gln) + 34 Glu-tRNA(Glu) + 24 Gly-tRNA(Gly) + 14 His-tRNA(His) + 38 Ile-tRNA(Ile) + 55 Leu-tRNA(Leu) + 45 Lys-tRNA(Lys) + 13 Met-tRNA(Met) + 24 Phe-tRNA(Phe) + 21 Pro-tRNA(Pro) + 47 Ser-tRNA(Ser) + 29 Thr-tRNA(Thr) + 12 Trp-tRNA(Trp) + 20 Tyr-tRNA(Tyr) + 22 Val-tRNA(Val) -> 2142 H+ + 2142 phosphate + 1071 ADP + 1071 GDP + 16 tRNA(Ala) + 17 tRNA(Arg) + 34 tRNA(Asn) + 42 tRNA(Asp) + 11 tRNA(Cys) + 17 tRNA(Gln) + 34 tRNA(Glu) + 24 tRNA(Gly) + 14 tRNA(His) + 38 tRNA(Ile) + 55 tRNA(Leu) + 45 tRNA(Lys) + 13 tRNA(Met) + 24 tRNA(Phe) + 21 tRNA(Pro) + 47 tRNA(Ser) + 29 tRNA(Thr) + 12 tRNA(Trp) + 20 tRNA(Tyr) + 22 tRNA(Val) + YDR147W_peptide  (cytoplasm)

18225. r_YDR148C_peptide_translation
   1858 H2O + 929 ATP + 929 GTP + 43 Ala-tRNA(Ala) + 22 Arg-tRNA(Arg) + 18 Asn-tRNA(Asn) + 18 Asp-tRNA(Asp) + Cys-tRNA(Cys) + 10 Gln-tRNA(Gln) + 42 Glu-tRNA(Glu) + 27 Gly-tRNA(Gly) + 4 His-tRNA(His) + 22 Ile-tRNA(Ile) + 35 Leu-tRNA(Leu) + 43 Lys-tRNA(Lys) + 14 Met-tRNA(Met) + 15 Phe-tRNA(Phe) + 26 Pro-tRNA(Pro) + 39 Ser-tRNA(Ser) + 39 Thr-tRNA(Thr) + Trp-tRNA(Trp) + 8 Tyr-tRNA(Tyr) + 37 Val-tRNA(Val) -> 1858 H+ + 1858 phosphate + 929 ADP + 929 GDP + 43 tRNA(Ala) + 22 tRNA(Arg) + 18 tRNA(Asn) + 18 tRNA(Asp) + tRNA(Cys) + 10 tRNA(Gln) + 42 tRNA(Glu) + 27 tRNA(Gly) + 4 tRNA(His) + 22 tRNA(Ile) + 35 tRNA(Leu) + 43 tRNA(Lys) + 14 tRNA(Met) + 15 tRNA(Phe) + 26 tRNA(Pro) + 39 tRNA(Ser) + 39 tRNA(Thr) + tRNA(Trp) + 8 tRNA(Tyr) + 37 tRNA(Val) + YDR148C_peptide  (cytoplasm)

18226. r_YDR158W_peptide_translation
   1466 H2O + 733 ATP + 733 GTP + 33 Ala-tRNA(Ala) + 15 Arg-tRNA(Arg) + 12 Asn-tRNA(Asn) + 21 Asp-tRNA(Asp) + 9 Cys-tRNA(Cys) + 11 Gln-tRNA(Gln) + 24 Glu-tRNA(Glu) + 28 Gly-tRNA(Gly) + 8 His-tRNA(His) + 31 Ile-tRNA(Ile) + 34 Leu-tRNA(Leu) + 27 Lys-tRNA(Lys) + 5 Met-tRNA(Met) + 11 Phe-tRNA(Phe) + 22 Pro-tRNA(Pro) + 22 Ser-tRNA(Ser) + 16 Thr-tRNA(Thr) + 2 Trp-tRNA(Trp) + 7 Tyr-tRNA(Tyr) + 28 Val-tRNA(Val) -> 1466 H+ + 1466 phosphate + 733 ADP + 733 GDP + 33 tRNA(Ala) + 15 tRNA(Arg) + 12 tRNA(Asn) + 21 tRNA(Asp) + 9 tRNA(Cys) + 11 tRNA(Gln) + 24 tRNA(Glu) + 28 tRNA(Gly) + 8 tRNA(His) + 31 tRNA(Ile) + 34 tRNA(Leu) + 27 tRNA(Lys) + 5 tRNA(Met) + 11 tRNA(Phe) + 22 tRNA(Pro) + 22 tRNA(Ser) + 16 tRNA(Thr) + 2 tRNA(Trp) + 7 tRNA(Tyr) + 28 tRNA(Val) + YDR158W_peptide  (cytoplasm)

18227. r_YDR173C_peptide_translation
   1426 H2O + 713 ATP + 713 GTP + 15 Ala-tRNA(Ala) + 16 Arg-tRNA(Arg) + 16 Asn-tRNA(Asn) + 43 Asp-tRNA(Asp) + 2 Cys-tRNA(Cys) + 9 Gln-tRNA(Gln) + 28 Glu-tRNA(Glu) + 21 Gly-tRNA(Gly) + 5 His-tRNA(His) + 19 Ile-tRNA(Ile) + 41 Leu-tRNA(Leu) + 28 Lys-tRNA(Lys) + 10 Met-tRNA(Met) + 14 Phe-tRNA(Phe) + 11 Pro-tRNA(Pro) + 32 Ser-tRNA(Ser) + 16 Thr-tRNA(Thr) + 2 Trp-tRNA(Trp) + 14 Tyr-tRNA(Tyr) + 14 Val-tRNA(Val) -> 1426 H+ + 1426 phosphate + 713 ADP + 713 GDP + 15 tRNA(Ala) + 16 tRNA(Arg) + 16 tRNA(Asn) + 43 tRNA(Asp) + 2 tRNA(Cys) + 9 tRNA(Gln) + 28 tRNA(Glu) + 21 tRNA(Gly) + 5 tRNA(His) + 19 tRNA(Ile) + 41 tRNA(Leu) + 28 tRNA(Lys) + 10 tRNA(Met) + 14 tRNA(Phe) + 11 tRNA(Pro) + 32 tRNA(Ser) + 16 tRNA(Thr) + 2 tRNA(Trp) + 14 tRNA(Tyr) + 14 tRNA(Val) + YDR173C_peptide  (cytoplasm)

18228. r_YDR178W_peptide_translation
   730 H2O + 365 ATP + 365 GTP + 12 Ala-tRNA(Ala) + 6 Arg-tRNA(Arg) + 5 Asn-tRNA(Asn) + 6 Asp-tRNA(Asp) + 2 Cys-tRNA(Cys) + 3 Gln-tRNA(Gln) + 9 Glu-tRNA(Glu) + 13 Gly-tRNA(Gly) + 3 His-tRNA(His) + 7 Ile-tRNA(Ile) + 17 Leu-tRNA(Leu) + 13 Lys-tRNA(Lys) + 11 Met-tRNA(Met) + 9 Phe-tRNA(Phe) + 11 Pro-tRNA(Pro) + 16 Ser-tRNA(Ser) + 13 Thr-tRNA(Thr) + 3 Trp-tRNA(Trp) + 10 Tyr-tRNA(Tyr) + 13 Val-tRNA(Val) -> 730 H+ + 730 phosphate + 365 ADP + 365 GDP + 12 tRNA(Ala) + 6 tRNA(Arg) + 5 tRNA(Asn) + 6 tRNA(Asp) + 2 tRNA(Cys) + 3 tRNA(Gln) + 9 tRNA(Glu) + 13 tRNA(Gly) + 3 tRNA(His) + 7 tRNA(Ile) + 17 tRNA(Leu) + 13 tRNA(Lys) + 11 tRNA(Met) + 9 tRNA(Phe) + 11 tRNA(Pro) + 16 tRNA(Ser) + 13 tRNA(Thr) + 3 tRNA(Trp) + 10 tRNA(Tyr) + 13 tRNA(Val) + YDR178W_peptide  (cytoplasm)

18229. r_YDR191W_peptide_translation
   1486 H2O + 743 ATP + 743 GTP + 14 Ala-tRNA(Ala) + 24 Arg-tRNA(Arg) + 22 Asn-tRNA(Asn) + 22 Asp-tRNA(Asp) + 10 Cys-tRNA(Cys) + 12 Gln-tRNA(Gln) + 17 Glu-tRNA(Glu) + 21 Gly-tRNA(Gly) + 10 His-tRNA(His) + 20 Ile-tRNA(Ile) + 40 Leu-tRNA(Leu) + 29 Lys-tRNA(Lys) + 10 Met-tRNA(Met) + 16 Phe-tRNA(Phe) + 23 Pro-tRNA(Pro) + 29 Ser-tRNA(Ser) + 16 Thr-tRNA(Thr) + 10 Tyr-tRNA(Tyr) + 26 Val-tRNA(Val) -> 1486 H+ + 1486 phosphate + 743 ADP + 743 GDP + 14 tRNA(Ala) + 24 tRNA(Arg) + 22 tRNA(Asn) + 22 tRNA(Asp) + 10 tRNA(Cys) + 12 tRNA(Gln) + 17 tRNA(Glu) + 21 tRNA(Gly) + 10 tRNA(His) + 20 tRNA(Ile) + 40 tRNA(Leu) + 29 tRNA(Lys) + 10 tRNA(Met) + 16 tRNA(Phe) + 23 tRNA(Pro) + 29 tRNA(Ser) + 16 tRNA(Thr) + 10 tRNA(Tyr) + 26 tRNA(Val) + YDR191W_peptide  (cytoplasm)

18230. r_YDR196C_peptide_translation
   970 H2O + 485 ATP + 485 GTP + 13 Ala-tRNA(Ala) + 14 Arg-tRNA(Arg) + 11 Asn-tRNA(Asn) + 12 Asp-tRNA(Asp) + 4 Cys-tRNA(Cys) + 11 Gln-tRNA(Gln) + 16 Glu-tRNA(Glu) + 13 Gly-tRNA(Gly) + 3 His-tRNA(His) + 14 Ile-tRNA(Ile) + 30 Leu-tRNA(Leu) + 18 Lys-tRNA(Lys) + 9 Met-tRNA(Met) + 6 Phe-tRNA(Phe) + 9 Pro-tRNA(Pro) + 18 Ser-tRNA(Ser) + 9 Thr-tRNA(Thr) + Trp-tRNA(Trp) + 11 Tyr-tRNA(Tyr) + 20 Val-tRNA(Val) -> 970 H+ + 970 phosphate + 485 ADP + 485 GDP + 13 tRNA(Ala) + 14 tRNA(Arg) + 11 tRNA(Asn) + 12 tRNA(Asp) + 4 tRNA(Cys) + 11 tRNA(Gln) + 16 tRNA(Glu) + 13 tRNA(Gly) + 3 tRNA(His) + 14 tRNA(Ile) + 30 tRNA(Leu) + 18 tRNA(Lys) + 9 tRNA(Met) + 6 tRNA(Phe) + 9 tRNA(Pro) + 18 tRNA(Ser) + 9 tRNA(Thr) + tRNA(Trp) + 11 tRNA(Tyr) + 20 tRNA(Val) + YDR196C_peptide  (cytoplasm)